Amino sugar and nucleotide sugar metabolism in Oceanobacillus iheyensis (strain DSM 14371 / JCM 11309 / KCTC 3954 / HTE831)
Subsystem of Path2Models BMID000000140935, a genome-scale metabolic model of Oceanobacillus iheyensis (strain DSM 14371 / JCM 11309 / KCTC 3954 / HTE831). It holds 38 reactions and 58 genes.
The model assigns no subsystems; reactions are grouped by the KEGG pathway of their KEGG reaction, so a group may be only a fragment of its pathway. Arrows are two-way because the pipeline did not curate directions.

1. UDP-glucose 4-epimerase, EC 5.1.3.2
   UDP-D-glucose(2-) <-> UDP-alpha-D-galactose  (intracellular)
   Genes: OB2082 or MetaCyc_GI2A_2162_MONOMER or MetaCyc_GI2A_3142_MONOMER
   KEGG R00291

2. UDP-glucose:alpha-D-galactose-1-phosphate uridylyltransferase, EC 2.7.7.12
   alpha-D-galactose 1-phosphate(2-) + UDP-D-glucose(2-) <-> alpha-D-glucose 1-phosphate(2-) + UDP-alpha-D-galactose  (intracellular)
   KEGG R00955

3. alpha-D-Glucose 1-phosphate 1,6-phosphomutase, EC 5.4.2.10, 5.4.2.2, 5.4.2.5, 5.4.2.6, 5.4.2.8
   alpha-D-glucose 6-phosphate(2-) <-> alpha-D-glucose 1-phosphate(2-)  (intracellular)
   Genes: OB3037 or MetaCyc_GI2A_274_MONOMER
   KEGG R00959

4. UTP:alpha-D-glucose-1-phosphate uridylyltransferase, EC 2.7.7.9
   H(+) + diphosphate(3-) + UDP-D-glucose(2-) <-> H(+) + UTP (3-) + alpha-D-glucose 1-phosphate(2-)  (intracellular)
   Genes: OB2894 or OB2930 or MetaCyc_GI2A_2984_MONOMER or MetaCyc_GI2A_3020_MONOMER
   KEGG R00289

5. ATP:alpha-D-glucose-1-phosphate adenylyltransferase, EC 2.7.7.27
   H(+) + ATP + alpha-D-glucose 1-phosphate(2-) <-> diphosphate(3-) + ADP-D-glucose  (intracellular)
   Genes: OB0407 or OB0408 or MetaCyc_GI2A_454_MONOMER
   KEGG R00948

6. UTP:N-acetyl-alpha-D-glucosamine-1-phosphate uridylyltransferase, EC 2.7.7.23
   H(+) + diphosphate(3-) + UDP-N-acetyl-alpha-D-glucosamine(2-) <-> H(+) + UTP (3-) + N-acetyl-alpha-D-glucosamine 1-phosphate(2-)  (intracellular)
   Genes: OB0058 or MetaCyc_GI2A_60_MONOMER
   KEGG R00416

7. Acetyl-CoA:D-glucosamine-1-phosphate N-acetyltransferase, EC 2.3.1.157
   H(+) + CoA + N-acetyl-alpha-D-glucosamine 1-phosphate(2-) <-> acetyl-CoA(4-) + alpha-D-glucosamine 1-phosphate(1-)  (intracellular)
   Genes: OB0058 or MetaCyc_GI2A_60_MONOMER
   KEGG R05332

8. acetyl-CoA:D-glucosamine-6-phosphate N-acetyltransferase, EC 2.3.1.4
   H(+) + CoA + N-acetyl-D-glucosamine 6-phosphate <-> acetyl-CoA(4-) + 2-ammonio-2-deoxy-D-glucopyranose 6-phosphate(1-)  (intracellular)
   Genes: OB2907
   KEGG R02058

9. L-glutamine:D-fructose-6-phosphate isomerase (deaminating), EC 2.6.1.16
   L-glutamine zwitterion + beta-D-fructofuranose 6-phosphate(2-) <-> 2-ammonio-2-deoxy-D-glucopyranose 6-phosphate(1-) + L-glutamate  (intracellular)
   Genes: OB0235 or OB0611 or OB3159 or MetaCyc_GI2A_277_MONOMER
   KEGG R00768

10. D-glucosamine-6-phosphate aminohydrolase (ketol isomerizing), EC 3.5.99.6
   H2O + 2-ammonio-2-deoxy-D-glucopyranose 6-phosphate(1-) <-> NH4(+) + beta-D-fructofuranose 6-phosphate(2-)  (intracellular)
   Genes: OB0611 or OB3159 or OB0235 or MetaCyc_GI2A_657_MONOMER
   KEGG R00765

11. alpha-D-Glucose 6-phosphate ketol-isomerase, EC 5.3.1.9
   beta-D-fructofuranose 6-phosphate(2-) <-> alpha-D-glucose 6-phosphate(2-)  (intracellular)
   Genes: OB2336 or MetaCyc_GI2A_2419_MONOMER
   KEGG R02740

12. Protein-N(pai)-phosphohistidine:sugar N(pai)-phosphotransferase, EC 2.7.1.69
   2 H(+) + alpha-D-glucose 6-phosphate(2-) + Protein histidine <-> D-glucopyranose + Protein N(pi)-phospho-L-histidine  (intracellular)
   Genes: OB2758
   KEGG R02738

13. Protein-N(pai)-phosphohistidine:sugar N(pai)-phosphotransferase, EC 2.7.1.69
   2 H(+) + D-mannopyranose 6-phosphate(2-) + Protein histidine <-> D-mannopyranose + Protein N(pi)-phospho-L-histidine  (intracellular)
   Genes: OB3373 or OB3374 or OB3375
   KEGG R02630

14. Protein-N(pai)-phosphohistidine:sugar N(pai)-phosphotransferase, EC 2.7.1.69
   2 H(+) + N-acetyl-beta-muramate 6-phosphate + Protein histidine <-> N-acetylmuramate + Protein N(pi)-phospho-L-histidine  (intracellular)
   Genes: OB2758
   KEGG R08559

15. Protein-N(pai)-phosphohistidine:sugar N(pai)-phosphotransferase, EC 2.7.1.69
   2 H(+) + 2-ammonio-2-deoxy-D-glucopyranose 6-phosphate(1-) + Protein histidine <-> 2-ammonio-2-deoxy-D-glucopyranose + Protein N(pi)-phospho-L-histidine  (intracellular)
   Genes: OB1882
   KEGG R02631

16. ATP:D-mannose 6-phosphotransferase, EC 2.7.1.1, 2.7.1.7
   H(+) + D-mannopyranose 6-phosphate(2-) + ADP <-> D-mannopyranose + ATP  (intracellular)
   Genes: OB3373 or OB3374 or OB3375
   KEGG R01326

17. ATP:alpha-D-glucose 6-phosphotransferase, EC 2.7.1.1, 2.7.1.2
   H(+) + alpha-D-glucose 6-phosphate(2-) + ADP <-> ATP + alpha-D-glucose  (intracellular)
   Genes: OB1919
   KEGG R01786

18. Polyphosphate:D-glucose 6-phosphotransferase, EC 2.7.1.63
   an oligophosphate + alpha-D-glucose <-> an oligophosphate + alpha-D-glucose 6-phosphate(2-)  (intracellular)
   Genes: OB1919
   KEGG R02189

19. ATP:D-fructose 6-phosphotransferase, EC 2.7.1.1, 2.7.1.4
   H(+) + ADP + beta-D-fructofuranose 6-phosphate(2-) <-> beta-D-fructofuranose + ATP  (intracellular)
   Genes: OB2757 or MetaCyc_GI2A_1995_MONOMER
   KEGG R00760, R00867

20. D-mannose-6-phosphate aldose-ketose-isomerase, EC 5.3.1.8
   beta-D-fructofuranose 6-phosphate(2-) <-> D-mannopyranose 6-phosphate(2-)  (intracellular)
   Genes: OB2765 or MetaCyc_GI2A_2852_MONOMER
   KEGG R00772, R01819

21. D-mannose 6-phosphate 1,6-phosphomutase, EC 5.4.2.8
   alpha-D-mannose 1-phosphate(2-) <-> D-mannopyranose 6-phosphate(2-)  (intracellular)
   Genes: MetaCyc_GI2A_3126_MONOMER
   KEGG R01818

22. N-Acetyl-D-glucosamine-6-phosphate amidohydrolase, EC 3.5.1.25
   H2O + N-acetyl-D-glucosamine 6-phosphate <-> acetate + 2-ammonio-2-deoxy-D-glucopyranose 6-phosphate(1-)  (intracellular)
   Genes: OB2907 or MetaCyc_GI2A_2997_MONOMER
   KEGG R02059

23. D-Glucosamine 1-phosphate 1,6-phosphomutase, EC 5.4.2.10, 5.4.2.2
   alpha-D-glucosamine 1-phosphate(1-) <-> 2-ammonio-2-deoxy-D-glucopyranose 6-phosphate(1-)  (intracellular)
   Genes: OB0232 or MetaCyc_GI2A_274_MONOMER
   KEGG R02060

24. GTP:alpha-D-mannose-1-phosphate guanylyltransferase, EC 2.7.7.13
   H(+) + GTP + alpha-D-mannose 1-phosphate(2-) <-> diphosphate(3-) + GDP-alpha-D-mannose  (intracellular)
   KEGG R00885

25. Phosphoenolpyruvate:UDP-N-acetyl-D-glucosamine 1-carboxyvinyl-transferase, EC 2.5.1.7
   UDP-N-acetyl-alpha-D-glucosamine(2-) + phosphoenolpyruvate <-> UDP-N-acetyl-3-O-(1-carboxylatovinyl)-alpha-D-glucosamine + phosphate  (intracellular)
   Genes: OB2972 or OB3003 or MetaCyc_GI2A_3062_MONOMER or MetaCyc_GI2A_3092_MONOMER
   KEGG R00660

26. UDP-N-acetylmuramate:NADP+ oxidoreductase, EC 1.1.1.158
   H(+) + NADH(2-) + UDP-N-acetyl-3-O-(1-carboxylatovinyl)-alpha-D-glucosamine <-> UDP-N-acetyl-alpha-D-muramate + NAD(+)  (intracellular)
   Genes: OB0556
   KEGG R03191

27. UDP-glucose:NAD+ 6-oxidoreductase, EC 1.1.1.22
   H2O + UDP-D-glucose(2-) + 2 NAD(+) <-> 3 H(+) + 2 NADH(2-) + UDP-alpha-D-glucuronate(3-)  (intracellular)
   Genes: OB2884 or OB2929 or MetaCyc_GI2A_2974_MONOMER
   KEGG R00286

28. R06894, EC 1.1.1.-
   H2O + 2 NAD(+) + UDP-N-acetyl-alpha-D-galactosamine <-> 2 H(+) + H(+) + 2 NADH(2-) + UDP-N-2-acetamido-2-deoxy-alpha-D-glucuronate  (intracellular)
   Genes: OB2931
   KEGG R06894

29. UDP-N-acetylmuramate:NADP+ oxidoreductase, EC 1.1.1.158
   H(+) + UDP-N-acetyl-3-O-(1-carboxylatovinyl)-alpha-D-glucosamine + NADPH <-> NADP(+) + UDP-N-acetyl-alpha-D-muramate  (intracellular)
   Genes: OB0556 or MetaCyc_GI2A_601_MONOMER
   KEGG R03192

30. N-Acetyl-D-glucosamine 6-phosphate 2-epimerase, EC 5.1.3.9
   N-acetyl-D-glucosamine 6-phosphate <-> N-acetyl-D-mannosamine-6-phosphate  (intracellular)
   Genes: OB2795 or MetaCyc_GI2A_2884_MONOMER
   KEGG R02087

31. ATP:N-acyl-D-mannosamine 6-phosphotransferase, EC 2.7.1.59, 2.7.1.60
   H(+) + N-acetyl-D-mannosamine-6-phosphate + ADP <-> ATP + N-acetyl-alpha-D-mannosamine  (intracellular)
   Genes: MetaCyc_GI2A_1995_MONOMER
   KEGG R02705

32. N-acetylmuramate 6-phosphate hydro-lyase (N-acetyl-D-glucosamine 6-phosphate forming), EC 4.2.1.126
   (R)-lactate + N-acetyl-D-glucosamine 6-phosphate <-> N-acetyl-beta-muramate 6-phosphate + H2O  (intracellular)
   Genes: OB0614 or MetaCyc_GI2A_661_MONOMER
   KEGG R08555

33. chitobiose N-acetylglucosaminohydrolase, EC 3.2.1.52
   N,N'-diacetylchitobiose + H2O <-> 2 N-acetyl-D-glucosamine  (intracellular)
   Genes: OB0270 or OB1299 or OB3206 or MetaCyc_GI2A_313_MONOMER or MetaCyc_GI2A_1379_MONOMER or MetaCyc_GI2A_3295_MONOMER
   KEGG R00022, R06141

34. D-Mannitol:NAD+ 2-oxidoreductase, EC 3.2.1.14
   H2O + chitin <-> N-acetyl-D-glucosamine + chitin  (intracellular)
   Genes: OB0791
   KEGG R01206, R06081

35. [1,4-(N-Acetyl-beta-D-glucosaminyl)]n glycanohydrolase, EC 3.2.1.14
   H2O + chitin <-> N-acetyl-D-glucosaminide + chitin  (intracellular)
   Genes: OB0791
   KEGG R02334, R06082

36. UDP-N-acetyl-D-glucosamine 2-epimerase, EC 5.1.3.14
   UDP-N-acetyl-alpha-D-glucosamine(2-) <-> UDP-N-acetyl-alpha-D-mannosamine  (intracellular)
   KEGG R00420

37. D-xylose xylohydrolase, EC 3.2.1.37
   H2O + 1,4-beta-D-Xylan <-> D-xylose + 1,4-beta-D-Xylan  (intracellular)
   Genes: OB2087 or OB3125
   KEGG R01433, R06203

38. alpha-L-arabinan arabinofuranohydrolase, EC 3.2.1.55
   H2O + Arabinan <-> L-arabinopyranose + Arabinan  (intracellular)
   Genes: OB2087
   KEGG R01762

Genes: OB2758, OB2336, MetaCyc_GI2A_2419_MONOMER, OB3037, MetaCyc_GI2A_274_MONOMER, OB1919, OB2894, OB2930, MetaCyc_GI2A_2984_MONOMER, MetaCyc_GI2A_3020_MONOMER, OB2884, OB2929, MetaCyc_GI2A_2974_MONOMER, OB3373, OB3374, OB3375, OB2757, MetaCyc_GI2A_1995_MONOMER, OB2765, MetaCyc_GI2A_2852_MONOMER, OB2082, MetaCyc_GI2A_2162_MONOMER, MetaCyc_GI2A_3142_MONOMER, OB0235, OB0611, OB3159, MetaCyc_GI2A_277_MONOMER, OB2087, OB3125, OB0407, OB0408, MetaCyc_GI2A_454_MONOMER, OB0058, MetaCyc_GI2A_60_MONOMER, MetaCyc_GI2A_657_MONOMER, OB2907, MetaCyc_GI2A_2997_MONOMER, OB0232, OB2972, OB3003, MetaCyc_GI2A_3062_MONOMER, MetaCyc_GI2A_3092_MONOMER, OB0556, MetaCyc_GI2A_601_MONOMER, OB2795, MetaCyc_GI2A_2884_MONOMER, OB0614, MetaCyc_GI2A_661_MONOMER, OB0270, OB1299, OB3206, MetaCyc_GI2A_313_MONOMER, MetaCyc_GI2A_1379_MONOMER, MetaCyc_GI2A_3295_MONOMER, OB0791, OB1882, OB2931, MetaCyc_GI2A_3126_MONOMER